Lactobacillus paracasei strain DPC2071 (Tjmoutinho/Lactobacillus): Glycerophospholipid metabolism
Organism: Lacticaseibacillus paracasei
10 reactions and 9 genes.
The model file names no subsystems; reactions are grouped by the subsystem or pathway that their identifiers have in BiGG, VMH, KEGG or MetaCyc, so a group may be only a fragment of its pathway.

reaction | equation | compartment | EC | gene rule | PMID
rxn00758_c: sn-Glycero-3-phosphocholine glycerophosphohydrolase | H2O + Glycerophosphocholine → H+ + Glycerol-3-phosphate + Choline | cytosol | 3.1.4.2, 3.1.4.46 | 1597__SBML_DOTrSBML_DOT__peg_._1119 or 1597__SBML_DOTrSBML_DOT__peg_._1795 or 1597__SBML_DOTrSBML_DOT__peg_._2799 | -
rxn00612_c: sn-Glycerol-3-phosphate:NADP+ 2-oxidoreductase | NADP + Glycerol-3-phosphate ⇌ NADPH + H+ + Glycerone-phosphate | cytosol | 1.1.1.94 | 1597__SBML_DOTrSBML_DOT__peg_._756 or 1597__SBML_DOTrSBML_DOT__peg_._756 | -
rxn00611_c: sn-Glycerol-3-phosphate:NAD+ 2-oxidoreductase | NAD + Glycerol-3-phosphate ⇌ NADH + H+ + Glycerone-phosphate | cytosol | 1.1.1.8, 1.1.1.94 | 1597__SBML_DOTrSBML_DOT__peg_._756 or 1597__SBML_DOTrSBML_DOT__peg_._756 | -
rxn05919_c: Acyl-CoA:glycerone-phosphate O-acyltransferase | Glycerone-phosphate + Acyl-CoA ⇌ CoA + Acylglycerone phosphate | cytosol | 2.3.1.42 | 1597__SBML_DOTrSBML_DOT__peg_._393 | -
rxn00616_c: sn-Glycerol-3-phosphate:(acceptor) 2-oxidoreductase | FAD + H+ + Glycerol-3-phosphate ⇌ Glycerone-phosphate + FADH2 | cytosol | 1.1.5.3, 1.1.99.5 | 1597__SBML_DOTrSBML_DOT__peg_._961 | -
rxn01073_c: sn-Glycero-3-phosphoethanolamine glycerophosphohydrolase | H2O + Glycerophosphoethanolamine ⇌ H+ + Glycerol-3-phosphate + Aminoethanol | cytosol | 3.1.4.2, 3.1.4.46 | 1597__SBML_DOTrSBML_DOT__peg_._1119 or 1597__SBML_DOTrSBML_DOT__peg_._1795 or 1597__SBML_DOTrSBML_DOT__peg_._2799 | -
rxn00621_c: CTP:sn-glycerol-3-phosphate cytidylyltransferase | CTP + Glycerol-3-phosphate → PPi + CDPglycerol | cytosol | 2.7.7.39 | - | -
rxn00539_c: ethanolamine ammonia-lyase (acetaldehyde-forming) | Aminoethanol ⇌ NH3 + Acetaldehyde | cytosol | 4.3.1.7 | 1597__SBML_DOTrSBML_DOT__peg_._1152 | -
rxn00751_c: ATP:choline phosphotransferase | ATP + Choline ⇌ ADP + H+ + Phosphocholine | cytosol | 2.7.1.32 | 1597__SBML_DOTrSBML_DOT__peg_._1555 | -
rxn01479_c: CTP:ethanolamine-phosphate cytidylyltransferase | CTP + Phosphoethanolamine ⇌ PPi + CDPethanolamine | cytosol | 2.7.7.14 | 1597__SBML_DOTrSBML_DOT__peg_._1749 | -

Genes: 1597__SBML_DOTrSBML_DOT__peg_._1152, 1597__SBML_DOTrSBML_DOT__peg_._756, 1597__SBML_DOTrSBML_DOT__peg_._1119, 1597__SBML_DOTrSBML_DOT__peg_._1795, 1597__SBML_DOTrSBML_DOT__peg_._2799, 1597__SBML_DOTrSBML_DOT__peg_._1749, 1597__SBML_DOTrSBML_DOT__peg_._1555, 1597__SBML_DOTrSBML_DOT__peg_._393, 1597__SBML_DOTrSBML_DOT__peg_._961